One subsystem of bsubtilis (hollowjellyfish0405/GEM-Analysis-gapseq-AlphaGEM-Zebrafish), a genome-scale metabolic model of an organism or community that the file does not name: 58 reactions and 16 genes.

- H2O + NADP + 2,5-Dioxopentanoate ⇌ 2 H+ + 2-Oxoglutarate + NADPH in the cytosol. 2,5-dioxopentanoate:NADP+ 5-oxidoreductase (EC 1.2.1.26), encoded by sp_O06478_O06478 or sp_O34660_O34660 or sp_P39616_P39616 or sp_P39634_P39634 or sp_P42236_P42236 or sp_P42412_P42412 or sp_P46329_P46329 or sp_P71016_P71016 or sp_P94358_P94358 or sp_P94391_P94391 or sp_P94428_P94428.
- NAD + Ethanol ⇌ H+ + NADH + Acetaldehyde in the cytosol. Ethanol:NAD+ oxidoreductase (EC 1.1.1.1), encoded by sp_C0SPA5_C0SPA5 or sp_P71017_P71017.
- H2O + NAD + Acetaldehyde → 2 H+ + NADH + Acetate in the cytosol. Acetaldehyde:NAD+ oxidoreductase (EC 1.2.1.3, 1.1.1.70), encoded by sp_O06478_O06478 or sp_O34660_O34660 or sp_P39616_P39616 or sp_P39634_P39634 or sp_P42236_P42236 or sp_P42412_P42412 or sp_P46329_P46329 or sp_P71016_P71016 or sp_P94358_P94358 or sp_P94391_P94391 or sp_P94428_P94428.
- 2 H+ + NADH + beta-Alanine ⇌ H2O + NAD + 3-Aminopropanal in the cytosol. 3-aminopropanal:NAD+ oxidoreductase (EC 1.2.1.3, 1.1.1.70), encoded by sp_O06478_O06478 or sp_O34660_O34660 or sp_P39616_P39616 or sp_P39634_P39634 or sp_P42236_P42236 or sp_P42412_P42412 or sp_P46329_P46329 or sp_P71016_P71016 or sp_P94358_P94358 or sp_P94391_P94391 or sp_P94428_P94428.
- NAD + Glycerol ⇌ H+ + NADH + D-Glyceraldehyde in the cytosol. Glycerol:NAD+ oxidoreductase (EC 1.1.1.21, 1.1.1.139), encoded by sp_C0SPA5_C0SPA5 or sp_O32210_O32210 or sp_O34678_O34678 or sp_P71017_P71017.
- H2O + NAD + D-Glyceraldehyde → 2 H+ + NADH + Glycerate in the cytosol. D-Glyceraldehyde:NAD+ oxidoreductase (EC 1.2.1.3, 1.1.1.70), encoded by sp_O06478_O06478 or sp_O34660_O34660 or sp_P39616_P39616 or sp_P39634_P39634 or sp_P42236_P42236 or sp_P42412_P42412 or sp_P46329_P46329 or sp_P71016_P71016 or sp_P94358_P94358 or sp_P94391_P94391 or sp_P94428_P94428.
- H2O + NADP + 4-Aminobutanal → 2 H+ + NADPH + GABA in the cytosol. 4-Aminobutyraldehyde:NAD+ oxidoreductase (EC 1.2.1.3, 1.1.1.70), encoded by sp_O06478_O06478 or sp_O34660_O34660 or sp_P39616_P39616 or sp_P39634_P39634 or sp_P42236_P42236 or sp_P42412_P42412 or sp_P46329_P46329 or sp_P71016_P71016 or sp_P94358_P94358 or sp_P94391_P94391 or sp_P94428_P94428.
- NAD + Retinol ⇌ H+ + NADH + Retinal in the cytosol. Retinol:NAD+ oxidoreductase (EC 1.1.1.1), encoded by sp_C0SPA5_C0SPA5 or sp_P71017_P71017.
- H2O + O2 + Tryptamine → H2O2 + NH3 + Indoleacetaldehyde in the cytosol. Tryptamine:oxygen oxidoreductase(deaminating)(flavin-containing) (EC 1.4.3.21, 1.4.3.4, 1.4.3.9), encoded by sp_O34363_O34363.
- H2O + NAD + Indoleacetaldehyde ⇌ 2 H+ + NADH + Indoleacetate in the cytosol. Indole-3-acetaldehyde:NAD+ oxidoreductase (EC 1.2.1.3, 1.1.1.70), encoded by sp_O06478_O06478 or sp_O34660_O34660 or sp_P39616_P39616 or sp_P39634_P39634 or sp_P42236_P42236 or sp_P42412_P42412 or sp_P46329_P46329 or sp_P71016_P71016 or sp_P94358_P94358 or sp_P94391_P94391 or sp_P94428_P94428.
- H+ + NADH + Propanal ⇌ NAD + Optal in the cytosol. Propane-1,3-diol:NAD+ 1-oxidoreductase (EC 1.1.1.202), encoded by sp_C0SPA5_C0SPA5 or sp_P71017_P71017.
- H2O + O2 + Tyramine → H2O2 + NH3 + 4-Hydroxyphenylacetaldehyde in the cytosol. Tyramine:oxygen oxidoreductase(deaminating)(flavin-containing) (EC 1.4.3.21, 1.4.3.4, 1.4.3.9), encoded by sp_O34363_O34363.
- NAD + Tyrosol ⇌ H+ + NADH + 4-Hydroxyphenylacetaldehyde in the cytosol. 4-Hydroxyphenylethanol:NAD+ oxidoreductase (EC 1.1.1.1), encoded by sp_C0SPA5_C0SPA5 or sp_P71017_P71017.
- H2O + O2 + Aminoacetone → H2O2 + NH3 + 2-Oxopropanal in the cytosol. Aminoacetone:oxygen oxidoreductase(deaminating)(flavin-containing) (EC 1.4.3.21, 1.4.3.4, 1.4.3.9), encoded by sp_O34363_O34363.
- H2O + O2 + Arterenol → H2O2 + NH3 + 3,4-Dihydroxymandelaldehyde in the cytosol. 4-[(1R)-2-Amino-1-hydroxyethyl]-1,2-benzenediol:oxygen oxidoreductase(deaminating)(flavin-containing) (EC 1.4.3.21, 1.4.3.4, 1.4.3.9), encoded by sp_O34363_O34363.
- NAD + 3,4-Dihydroxyphenylethyleneglycol ⇌ H+ + NADH + 3,4-Dihydroxymandelaldehyde in the cytosol. 3,4-Dihydroxyphenylethyleneglycol:NAD+ oxidoreductase (EC 1.1.1.1), encoded by sp_C0SPA5_C0SPA5 or sp_P71017_P71017.
- H2O + NAD + 3,4-Dihydroxymandelaldehyde ⇌ 2 H+ + NADH + Dihydroxymandelic acid in the cytosol. 3,4-Dihydroxymandelaldehyde:NAD+ oxidoreductase (EC 1.2.1.3, 1.1.1.70), encoded by sp_O06478_O06478 or sp_O34660_O34660 or sp_P39616_P39616 or sp_P39634_P39634 or sp_P42236_P42236 or sp_P42412_P42412 or sp_P46329_P46329 or sp_P71016_P71016 or sp_P94358_P94358 or sp_P94391_P94391 or sp_P94428_P94428.
- H2O + NAD + 4-Aminobutanal → 2 H+ + NADH + GABA in the cytosol. 4-aminobutanal:NAD+ 1-oxidoreductase (EC 1.2.1.3, 1.1.1.70), encoded by sp_O06478_O06478 or sp_O34660_O34660 or sp_P39616_P39616 or sp_P39634_P39634 or sp_P42236_P42236 or sp_P42412_P42412 or sp_P46329_P46329 or sp_P71016_P71016 or sp_P94358_P94358 or sp_P94391_P94391 or sp_P94428_P94428.
- NAD + 2-phenylethanol ⇌ H+ + NADH + alpha-Tolualdehyde in the cytosol. Phenylethylalcohol:NAD+ oxidoreductase (EC 1.1.1.1), encoded by sp_C0SPA5_C0SPA5 or sp_P71017_P71017.
- H2O + O2 + Phenethylamine → H2O2 + NH3 + alpha-Tolualdehyde in the cytosol. Phenethylamine:oxygen oxidoreductase (deaminating) (EC 1.4.3.21, 1.4.3.4, 1.4.3.9), encoded by sp_O34363_O34363.
- H2O + O2 + Serotonin → H2O2 + NH3 + 5-Hydroxyindoleacetaldehyde in the cytosol. 5-Hydroxytryptamine:oxygen oxidoreductase(deaminating)(flavin-containing) (EC 1.4.3.21, 1.4.3.4, 1.4.3.9), encoded by sp_O34363_O34363.
- H2O + NAD + 5-Hydroxyindoleacetaldehyde ⇌ 2 H+ + NADH + 5-Hydroxyindoleacetate in the cytosol. 5-Hydroxyindoleacetaldehyde:NAD+ oxidoreductase (EC 1.2.1.3, 1.1.1.70), encoded by sp_O06478_O06478 or sp_O34660_O34660 or sp_P39616_P39616 or sp_P39634_P39634 or sp_P42236_P42236 or sp_P42412_P42412 or sp_P46329_P46329 or sp_P71016_P71016 or sp_P94358_P94358 or sp_P94391_P94391 or sp_P94428_P94428.
- H2O + O2 + L-Adrenaline → H2O2 + Methanamine + 3,4-Dihydroxymandelaldehyde in the cytosol. 4-[(1R)-1-Hydroxy-2-(methylamino)ethyl]-1,2-benzenediol:oxygen oxidoreductase(deaminating)(flavin-containing) (EC 1.4.3.21, 1.4.3.4, 1.4.3.9), encoded by sp_O34363_O34363.
- H2O + NAD + 2-Propyn-1-al ⇌ 2 H+ + NADH + Propynoate in the cytosol. 2-Propyn-1-al:NAD+ oxidoreductase (EC 1.2.1.3, 1.1.1.70), encoded by sp_O06478_O06478 or sp_O34660_O34660 or sp_P39616_P39616 or sp_P39634_P39634 or sp_P42236_P42236 or sp_P42412_P42412 or sp_P46329_P46329 or sp_P71016_P71016 or sp_P94358_P94358 or sp_P94391_P94391 or sp_P94428_P94428.
- 2 H2O + NAD + Glucurone → 3 H+ + NADH + D-Glucarate in the cytosol. D-Glucuronolactone:NAD+ oxidoreductase (EC 1.2.1.3, 1.1.1.70), encoded by sp_O06478_O06478 or sp_O34660_O34660 or sp_P39616_P39616 or sp_P39634_P39634 or sp_P42236_P42236 or sp_P42412_P42412 or sp_P46329_P46329 or sp_P71016_P71016 or sp_P94358_P94358 or sp_P94391_P94391 or sp_P94428_P94428.
- H2O + NAD + 4-Trimethylammoniobutanal ⇌ 2 H+ + NADH + gamma-butyrobetaine in the cytosol. 4-Trimethylammoniobutanal:NAD+ 1-oxidoreductase (EC 1.2.1.47), encoded by sp_O06478_O06478 or sp_O34660_O34660 or sp_P39616_P39616 or sp_P39634_P39634 or sp_P42236_P42236 or sp_P42412_P42412 or sp_P46329_P46329 or sp_P71016_P71016 or sp_P94358_P94358 or sp_P94391_P94391 or sp_P94428_P94428.
- H2O + NAD + 3-Oxo-2-methylpropanoate ⇌ 2 H+ + NADH + Methylmalonate in the cytosol. (S)-Methylmalonate semialdehyde:NAD+ oxidoreductase (EC 1.2.1.3, 1.1.1.70), encoded by sp_O06478_O06478 or sp_O34660_O34660 or sp_P39616_P39616 or sp_P39634_P39634 or sp_P42236_P42236 or sp_P42412_P42412 or sp_P46329_P46329 or sp_P71016_P71016 or sp_P94358_P94358 or sp_P94391_P94391 or sp_P94428_P94428.
- H2O + O2 + N-Acetylputrescine → H2O2 + NH3 + N4-Acetylaminobutanal in the cytosol. N-Acetylputrescine:oxygen oxidoreductase(deaminating)(flavin-containing) (EC 1.4.3.21, 1.4.3.4, 1.4.3.9), encoded by sp_O34363_O34363.
- H2O + NAD + N4-Acetylaminobutanal ⇌ 2 H+ + NADH + 4-Acetamidobutanoate in the cytosol. N4-Acetylaminobutanal:NAD+ oxidoreductase (EC 1.2.1.3, 1.1.1.70), encoded by sp_O06478_O06478 or sp_O34660_O34660 or sp_P39616_P39616 or sp_P39634_P39634 or sp_P42236_P42236 or sp_P42412_P42412 or sp_P46329_P46329 or sp_P71016_P71016 or sp_P94358_P94358 or sp_P94391_P94391 or sp_P94428_P94428.
- H2O + NAD + Imidazole acetaldehyde ⇌ 2 H+ + NADH + 4-Imidazoleacetate in the cytosol. Imidazole acetaldehyde:NAD+ oxidoreductase (EC 1.2.1.3, 1.1.1.70), encoded by sp_O06478_O06478 or sp_O34660_O34660 or sp_P39616_P39616 or sp_P39634_P39634 or sp_P42236_P42236 or sp_P42412_P42412 or sp_P46329_P46329 or sp_P71016_P71016 or sp_P94358_P94358 or sp_P94391_P94391 or sp_P94428_P94428.
- H2O + O2 + Dopamine → H2O2 + NH3 + Protocatechuatealdehyde in the cytosol. 4-(2-Aminoethyl)-1,2-benzenediol:oxygen oxidoreductase(deaminating)(flavin-containing) (EC 1.4.3.21, 1.4.3.4, 1.4.3.9), encoded by sp_O34363_O34363.
- H2O + NAD + Protocatechuatealdehyde ⇌ 2 H+ + NADH + Homoprotocatechuate in the cytosol. 3,4-Dihydroxyphenylacetaldehyde:NAD+ oxidoreductase (EC 1.2.1.29), encoded by sp_O06478_O06478 or sp_O34660_O34660 or sp_P39616_P39616 or sp_P39634_P39634 or sp_P42236_P42236 or sp_P42412_P42412 or sp_P46329_P46329 or sp_P71016_P71016 or sp_P94358_P94358 or sp_P94391_P94391 or sp_P94428_P94428.
- H2O + O2 + 3-Methylhistamine → H2O2 + NH3 + Methylimidazoleacetaldehyde in the cytosol. N-Methylhistamine:oxygen oxidoreductase (deaminating) (copper-containing) (EC 1.4.3.21, 1.4.3.4, 1.4.3.9), encoded by sp_O34363_O34363.
- NAD + 5beta-Cholestane-3alpha,7alpha,26-triol ⇌ H+ + NADH + 3alpha,7alpha-Dihydroxy-5beta-cholestan-26-al in the cytosol. rxn03282 (EC 1.1.1.1), encoded by sp_C0SPA5_C0SPA5 or sp_P71017_P71017.
- H2O + NAD + 3alpha,7alpha-Dihydroxy-5beta-cholestan-26-al ⇌ 2 H+ + NADH + 3alpha,7alpha-Dihydroxy-5beta-cholestanate in the cytosol. 3alpha,7alpha-Dihydroxy-5beta-cholestan-26-al:NAD+ oxidoreductase (EC 1.2.1.3, 1.1.1.70), encoded by sp_O06478_O06478 or sp_O34660_O34660 or sp_P39616_P39616 or sp_P39634_P39634 or sp_P42236_P42236 or sp_P42412_P42412 or sp_P46329_P46329 or sp_P71016_P71016 or sp_P94358_P94358 or sp_P94391_P94391 or sp_P94428_P94428.
- H2O + O2 + 3-Methoxytyramine → H2O2 + NH3 + 3-Methoxy-4-hydroxyphenylacetaldehyde in the cytosol. 3-Methoxytyramine:oxygen oxidoreductase (deaminating) (copper-containing) (EC 1.4.3.21, 1.4.3.4, 1.4.3.9), encoded by sp_O34363_O34363.
- H2O + O2 + L-Normetanephrine → H2O2 + NH3 + 3-Methoxy-4-hydroxyphenylglycolaldehyde in the cytosol. L-Normetanephrine:oxygen oxidoreductase (deaminating) (copper-containing) (EC 1.4.3.21, 1.4.3.4, 1.4.3.9), encoded by sp_O34363_O34363.
- H2O + NAD + 3-Methoxy-4-hydroxyphenylglycolaldehyde ⇌ 2 H+ + NADH + Vanillylmandelic acid in the cytosol. 3-Methoxy-4-hydroxyphenylglycolaldehyde:NAD+ oxidoreductase (EC 1.2.1.3, 1.1.1.70), encoded by sp_O06478_O06478 or sp_O34660_O34660 or sp_P39616_P39616 or sp_P39634_P39634 or sp_P42236_P42236 or sp_P42412_P42412 or sp_P46329_P46329 or sp_P71016_P71016 or sp_P94358_P94358 or sp_P94391_P94391 or sp_P94428_P94428.
- H2O + O2 + L-Metanephrine → H2O2 + Methanamine + 3-Methoxy-4-hydroxyphenylglycolaldehyde in the cytosol. L-Metanephrine:oxygen oxidoreductase (deaminating) (flavin-containing) (EC 1.4.3.21, 1.4.3.4, 1.4.3.9), encoded by sp_O34363_O34363.
- O2 + 3-Hydroxykynurenamine → H2O2 + NH3 + Quinoline-4,8-diol in the cytosol. 3-Hydroxykynurenamine:oxygen oxidoreductase(deaminating)(flavin-containing) (EC 1.4.3.21, 1.4.3.4, 1.4.3.9), encoded by sp_O34363_O34363.
- O2 + 5-Hydroxykynurenamine → H2O2 + NH3 + Quinoline-4,6-diol in the cytosol. 5-Hydroxykynurenamine:oxygen oxidoreductase(deaminating)(flavin-containing) (EC 1.4.3.21, 1.4.3.4, 1.4.3.9), encoded by sp_O34363_O34363.
- H2O + NAD + 2-Chloroethanal ⇌ 2 H+ + NADH + Chloroacetic acid in the cytosol. Chloroacetaldehyde:NAD+ oxidoreductase (EC 1.2.1.3, 1.1.1.70), encoded by sp_O06478_O06478 or sp_O34660_O34660 or sp_P39616_P39616 or sp_P39634_P39634 or sp_P42236_P42236 or sp_P42412_P42412 or sp_P46329_P46329 or sp_P71016_P71016 or sp_P94358_P94358 or sp_P94391_P94391 or sp_P94428_P94428.
- NAD + Isoamyl alcohol ⇌ H+ + NADH + 3-Methylbutanal in the cytosol. 3-Methylbutanol:NAD(P) oxidoreductase (EC 1.1.1.1), encoded by sp_C0SPA5_C0SPA5 or sp_P71017_P71017.
- H2O + NAD + Perillaldehyde ⇌ 2 H+ + NADH + Perillic acid in the cytosol. Aldehyde:NAD+ oxidoreductase (EC 1.2.1.3, 1.1.1.70), encoded by sp_O06478_O06478 or sp_O34660_O34660 or sp_P39616_P39616 or sp_P39634_P39634 or sp_P42236_P42236 or sp_P42412_P42412 or sp_P46329_P46329 or sp_P71016_P71016 or sp_P94358_P94358 or sp_P94391_P94391 or sp_P94428_P94428.
- NAD + 1-Naphthalenemethanol ⇌ H+ + NADH + 1-Naphthaldehyde in the cytosol. 1-hydroxymethylnaphthalene:NAD+ oxidoreductase (EC 1.1.1.1), encoded by sp_C0SPA5_C0SPA5 or sp_P71017_P71017.
- NAD + (2-Naphthyl)methanol ⇌ H+ + NADH + 2-Naphthaldehyde in the cytosol. (2-naphthyl)methanol:NAD+ oxidoreductase (EC 1.1.1.1), encoded by sp_C0SPA5_C0SPA5 or sp_P71017_P71017.
- H+ + NADH + Chloral hydrate → H2O + NAD + Trichloroethanol in the cytosol. Trichloroethanol:NAD+ oxidoreductase (EC 1.1.1.1), encoded by sp_C0SPA5_C0SPA5 or sp_P71017_P71017.
- H2O + NAD + octanal ⇌ 2 H+ + NADH + octanoate in the cytosol. 1-octanal dehydrogenase (NAD+) (EC 1.2.1.3, 1.1.1.70), encoded by sp_O06478_O06478 or sp_O34660_O34660 or sp_P39616_P39616 or sp_P39634_P39634 or sp_P42236_P42236 or sp_P42412_P42412 or sp_P46329_P46329 or sp_P71016_P71016 or sp_P94358_P94358 or sp_P94391_P94391 or sp_P94428_P94428.
- H2O + NAD + 1-Octanal ⇌ 2 H+ + NADH + octanoate in the cytosol. fatty aldehyde dehydrogenase (EC 1.2.1.3, 1.1.1.70), encoded by sp_O06478_O06478 or sp_O34660_O34660 or sp_P39616_P39616 or sp_P39634_P39634 or sp_P42236_P42236 or sp_P42412_P42412 or sp_P46329_P46329 or sp_P71016_P71016 or sp_P94358_P94358 or sp_P94391_P94391 or sp_P94428_P94428.
- H+ + NADH + Aldophosphamide ⇌ NAD + Alcophosphamide in the cytosol. alcophosphamide:NAD+ oxidoreductase (EC 1.1.1.1), encoded by sp_C0SPA5_C0SPA5 or sp_P71017_P71017.
- NAD + 2-Phenyl-1,3-propanediol monocarbamate ⇌ H+ + NADH + 3-Carbamoyl-2-phenylpropionaldehyde in the cytosol. 2-phenyl-1,3-propanediol monocarbamate:NAD+ oxidoreductase (EC 1.1.1.1), encoded by sp_C0SPA5_C0SPA5 or sp_P71017_P71017.
- NAD + 4-Hydroxy-5-phenyltetrahydro-1,3-oxazin-2-one ⇌ H+ + NADH + 5-Phenyl-1,3-oxazinane-2,4-dione in the cytosol. 4-hydroxy-5-phenyltetrahydro-1,3-oxazin-2-one:NAD+ oxidoreductase (EC 1.1.1.1), encoded by sp_C0SPA5_C0SPA5 or sp_P71017_P71017.
- H2O + O2 + Didemethylcitalopram → H2O2 + NH3 + Citalopram aldehyde in the cytosol. didemethylcitalopram:oxygen oxidoreductase(deaminating)(flavin-containing) (EC 1.4.3.21, 1.4.3.4, 1.4.3.9), encoded by sp_O34363_O34363.
- H2O + O2 + Citalopram → H2O2 + Citalopram aldehyde + (CH3)2NH in the cytosol. Citalopram:oxygen oxidoreductase(deaminating)(flavin-containing) (EC 1.4.3.21, 1.4.3.4, 1.4.3.9), encoded by sp_O34363_O34363.
- H2O + O2 + Demethylcitalopram → H2O2 + Methanamine + Citalopram aldehyde in the cytosol. Demethylcitalopram:oxygen oxidoreductase(deaminating)(flavin-containing) (EC 1.4.3.21, 1.4.3.4, 1.4.3.9), encoded by sp_O34363_O34363.
- NAD + trans-3-Chloro-2-propene-1-ol ⇌ H+ + NADH + 3-Chloroallyl aldehyde in the cytosol. trans-3-Chloro-2-propene-1-ol:NAD+ oxidoreductase (EC 1.1.1.1), encoded by sp_C0SPA5_C0SPA5 or sp_P71017_P71017.
- NAD + cis-3-Chloro-2-propene-1-ol ⇌ H+ + NADH + cis-3-Chloroallyl aldehyde in the cytosol. cis-3-Chloro-2-propene-1-ol:NAD+ oxidoreductase (EC 1.1.1.1), encoded by sp_C0SPA5_C0SPA5 or sp_P71017_P71017.
- H2O + NAD + 3-Butyn-1-al ⇌ 2 H+ + NADH + 3-Butynoate in the cytosol. 3-Butyn-1-al:NAD+ oxidoreductase (EC 1.2.1.3, 1.1.1.70), encoded by sp_O06478_O06478 or sp_O34660_O34660 or sp_P39616_P39616 or sp_P39634_P39634 or sp_P42236_P42236 or sp_P42412_P42412 or sp_P46329_P46329 or sp_P71016_P71016 or sp_P94358_P94358 or sp_P94391_P94391 or sp_P94428_P94428.

Subsystem: noradrenaline and adrenaline degradation